Exchange and demand reactions in an organism or community that the file does not name
Subsystem of bg11-EX_photon_e:706.676-6_a_sunrise_30Context_Model (extrevaro/e-merlin), a genome-scale metabolic model of an organism or community that the file does not name. It holds 19 reactions.

Boundary reactions, extracellular space, enters the system: Light.
Boundary reactions, extracellular space, both ways: Calcium; Co2+; H+; H2O; O2; CO2; Nitrate; Potassium; Sulfate; Phosphate; Molybdate; Iron (Fe3+); Fe2+; Sodium; Manganese; Magnesium; Copper; Zinc.